2702.434 (emmamglass/bacterialvaginosis_interactions): Selenocompound metabolism
Organism: Gardnerella vaginalis
4 reactions and 12 genes.
The model file names no subsystems; reactions are grouped by the subsystem or pathway that their identifiers have in BiGG, VMH, KEGG or MetaCyc, so a group may be only a fragment of its pathway.
Identifiers like tsm:ASU32_13775 are KEGG genes, often of other species, which seem to stand in for this genome's matching genes.

1. Hydrogen selenide:NADP+ oxidoreductase, EC 1.8.1.-, 1.8.1.9
   Selenite + 3 NADPH + 4 H+ ⇌ Selenide + 3 H2O + 3 NADP  (cytosol)
   Genes: tsm:ASU32_13775 or cmr:Cycma_1744 or gvg:HMPREF0421_20118 or tvo:TVG1183005

2. methaneselenol:NADP+ oxidoreductase, EC 1.8.1.9
   Methylselenic acid + 2 NADPH + 3 H+ ⇌ Methaneselenol + 2 H2O + 2 NADP  (cytosol)
   Genes: tsm:ASU32_13775 or cmr:Cycma_1744 or gvg:HMPREF0421_20118 or tvo:TVG1183005

3. ATP:selenate adenylyltransferase, EC 2.7.7.4
   Selenate + ATP ⇌ PPi + Adenylylselenate  (cytosol)
   Genes: pmob:HG718_01310 or abq:ABAZ39_06030 or rpd:RPD_1153 or gak:X907_0578 or azt:TSH58p_03810 or rpe:RPE_1761

4. 5-methyltetrahydropteroyltri-L-glutamate:L-selenohomocysteine Se-methyltransferase, EC 2.1.1.13, 2.1.1.14
   5-Methyltetrahydropteroyltri-L-glutamate + Selenohomocysteine ⇌ Tetrahydropteroyltri-L-glutamate + Selenomethionine  (cytosol)
   Genes: daa:AKL17_2636 or gvh:HMPREF9231_0819

Genes: tsm:ASU32_13775, cmr:Cycma_1744, gvg:HMPREF0421_20118, tvo:TVG1183005, pmob:HG718_01310, abq:ABAZ39_06030, rpd:RPD_1153, gak:X907_0578, azt:TSH58p_03810, rpe:RPE_1761, daa:AKL17_2636, gvh:HMPREF9231_0819